One subsystem of Path2Models BMID000000141294, a genome-scale metabolic model of Bifidobacterium animalis subsp. lactis (strain DSM 10140 / JCM 10602 / LMG 18314): 2 reactions and 1 gene.
The model assigns no subsystems; reactions are grouped by the KEGG pathway of their KEGG reaction, so a group may be only a fragment of its pathway. Arrows are two-way because the pipeline did not curate directions.

1. R07771, EC 2.7.7.63
   AMP + a [lipoyl-carrier protein] N6-lipoyl-L-lysine ⇌ lipoyl-AMP(1-) + apoprotein  (intracellular)
   Genes: BALAT_RS06730

2. ATP:lipoate adenylyltransferase, EC 2.7.7.63
   H(+) + lipoate + ATP ⇌ diphosphate(3-) + lipoyl-AMP(1-)  (intracellular)
   Genes: BALAT_RS06730

Subsystem: Lipoic acid metabolism